Nicotinate and nicotinamide metabolism in Limosilactobacillus reuteri
Subsystem of Lactobacillus reuteri strain KLR2003 (Tjmoutinho/Lactobacillus), a genome-scale metabolic model of Limosilactobacillus reuteri. It holds 10 reactions and 8 genes.
The model file names no subsystems; reactions are grouped by the subsystem or pathway that their identifiers have in BiGG, VMH, KEGG or MetaCyc, so a group may be only a fragment of its pathway.

1. N-Ribosylnicotinamide:orthophosphate ribosyltransferase (rxn01646_c), EC 2.4.2.1
   Phosphate + N-Ribosylnicotinamide <-> H+ + Nicotinamide + Ribose 1-phosphate  (cytosol)
   Genes: 1598_._297_._peg_._1347

2. Nicotinate D-ribonucleoside:orthophosphate ribosyltransferase (rxn01647_c), EC 2.4.2.1
   Phosphate + Nicotinate D-ribonucleoside <-> H+ + Niacin + Ribose 1-phosphate  (cytosol)
   Genes: 1598_._297_._peg_._1347

3. Nicotinate D-ribonucleotide:diphosphate phosphoribosyltransferase (rxn01265_c), EC 2.4.2.11
   PPi + Nicotinate ribonucleotide <-> PRPP + Niacin  (cytosol)
   Genes: 1598_._297_._peg_._2038

4. Nicotinate-nucleotide:pyrophosphate phosphoribosyltransferase (carboxylating) (rxn02402_c), EC 2.4.2.19
   H+ + PRPP + Quinolinate -> CO2 + PPi + Nicotinate ribonucleotide  (cytosol)
   Genes: 1598_._297_._peg_._1069

5. ATP:nicotinamide-nucleotide adenylyltransferase (rxn02155_c), EC 2.7.7.1, 2.7.7.18
   ATP + Nicotinate ribonucleotide <-> PPi + Deamido-NAD  (cytosol)
   Genes: 1598_._297_._peg_._492 or 1598_._297_._peg_._492

6. deamido-NAD+:ammonia ligase (AMP-forming) (rxn00138_c), EC 6.3.1.5, 6.3.5.1
   ATP + NH3 + Deamido-NAD -> NAD + PPi + AMP + 2 H+  (cytosol)
   Genes: 1598_._297_._peg_._2037

7. ATP:N-ribosylnicotinamide 5'-phosphotransferase (rxn01671_c), EC 2.7.1.22
   ATP + N-Ribosylnicotinamide <-> ADP + H+ + Nicotinamide ribonucleotide  (cytosol)
   Genes: 1598_._297_._peg_._628

8. ATP:nicotinamide-nucleotide adenylyltransferase (rxn00105_c), EC 2.7.7.1, 2.7.7.18
   ATP + Nicotinamide ribonucleotide <-> NAD + PPi  (cytosol)
   Genes: 1598_._297_._peg_._492

9. ATP:NAD+ 2'-phosphotransferase (rxn00077_c), EC 2.7.1.23
   ATP + NAD <-> NADP + ADP + H+  (cytosol)
   Genes: 1598_._297_._peg_._22

10. 2,6-dihydroxypseudooxynicotinehydrolase (rxn07346_c), EC 3.7.1.-, 3.7.1.19
   H2O + 2,6-Dihydroxypseudooxynicotine <-> H+ + 2,6-Dihydroxypyridine + 4-Methylaminobutyrate  (cytosol)
   Genes: 1598_._297_._peg_._463